# Cardiolipin Biosynthesis CL(16:0/17:0/18:2(9Z,11Z)/21:0) (SMP0301836)

Organism: Mus musculus
Category: Metabolite Pathway / Metabolic

## Summary
Cardiolipin (CL) is an important component of the inner mitochondrial membrane where it constitutes about 20% of the total lipid composition. It is essential for the optimal function of numerous enzymes that are involved in mitochondrial energy metabolism (Wikipedia). Cardiolipin biosynthesis occurs mainly in the mitochondria, but there also exists an alternative synthesis route for CDP-diacylglycerol that takes place in the endoplasmic reticulum. This second route may supplement this pathway. All membrane-localized enzymes are coloured dark green in the image. First, dihydroxyacetone phosphate (or glycerone phosphate) from glycolysis is used by the cytosolic enzyme glycerol-3-phosphate dehydrogenase [NAD(+)] to synthesize sn-glycerol 3-phosphate. Second, the mitochondrial outer membrane enzyme glycerol-3-phosphate acyltransferase esterifies an acyl-group to the sn-1 position of sn-glycerol 3-phosphate to form 1-acyl-sn-glycerol 3-phosphate (lysophosphatidic acid or LPA). Third, the enzyme 1-acyl-sn-glycerol-3-phosphate acyltransferase converts LPA into phosphatidic acid (PA or 1,2-diacyl-sn-glycerol 3-phosphate) by esterifying an acyl-group to the sn-2 position of the glycerol backbone. PA is then transferred to the inner mitochondrial membrane to continue cardiolipin synthesis. Fourth, magnesium-dependent phosphatidate cytidylyltransferase catalyzes the conversion of PA into CDP-diacylglycerol. Fifth, CDP-diacylglycerol--glycerol-3-phosphate 3-phosphatidyltransferase synthesizes phosphatidylglycerophosphate (PGP). Sixth, phosphatidylglycerophosphatase and protein-tyrosine phosphatase dephosphorylates PGP to form phosphatidylglycerol (PG). Last, cardiolipin synthase catalyzes the synthesis of cardiolipin by transferring a phosphatidyl group from a second CDP-diacylglycerol to PG. It requires a divalent metal cation cofactor.

## References
PMID 3027100, PMID 3755721, PMID 3015943, PMID 1721057, PMID 16682971, PMID 16141072